One subsystem of 1167 (emmaatlls/git_repository_emma), a genome-scale metabolic model of an organism or community that the file does not name: 10 reactions and 12 genes.
The model file names no subsystems; reactions are grouped by the subsystem or pathway that their identifiers have in BiGG, VMH, KEGG or MetaCyc, so a group may be only a fragment of its pathway.

- Acetaldehyde + Acetyl-CoA + H+ + NADH <-> S-acetoin + CoA + NAD+ in the cytosol. AAAN, encoded by BDLOJB_02976.
- (R)-3-Hydroxybutanoate + NAD+ <-> Acetoacetate + H+ + NADH in the cytosol. 3-HYDROXYBUTYRATE-DEHYDROGENASE-RXN (EC 1.1.1.30), encoded by BDLOJB_01478. Rhea 20521, 20522; KEGG R01361; MetaNetX MNXR96232.
- Butanal + H+ + NADH <-> 1-Butanol + NAD+ in the cytosol. Butanol synthase (EC 1.1.1.-), encoded by BDLOJB_01595 or BDLOJB_01886 or BDLOJB_02334. Rhea 33199, 33200; KEGG R03544; MetaNetX MNXR95728.
- Butanal + H+ + NADPH -> 1-Butanol + NADP+ in the cytosol. Butanol synthase (NADPH) (EC 1.1.1.-, 1.1.1.1, 1.1.1.188, 1.1.1.2, 1.1.1.21), no gene assigned. KEGG R03545; MetaNetX MNXR95729.
- CO2 + H2O <-> H+ + Bicarbonate in the cytosol. HCO3 equilibration reaction (EC 4.2.1.1), encoded by BDLOJB_01049 or BDLOJB_01050 (can also be spontaneous). Rhea 10748, 10749; KEGG R00132, R10092; MetaNetX MNXR100482.
- Crotonoyl-CoA + H+ + NADPH -> Butanoyl-CoA + NADP+ in the cytosol. T2ECR, encoded by BDLOJB_01935 or BDLOJB_03523.
- R Acetoin + NAD+ -> Diacetyl + H+ + NADH in the cytosol. Acetoin dehydrogenase (EC 1.1.1.303), encoded by BDLOJB_00497 or BDLOJB_01179. Rhea 22900, 22901; KEGG R02855; MetaNetX MNXR95419.
- Diacetyl + NADH + H+ -> R Acetoin + NAD+ in the cytosol. ACTD_1, encoded by BDLOJB_04902.
- R Acetoin + NADP+ -> Diacetyl + H+ + NADPH in the cytosol. Acetoin dehydrogenase, encoded by BDLOJB_00497. KEGG R02856; MetaNetX MNXR95421.
- Diacetyl + NADH + H+ -> S-acetoin + NAD+ in the cytosol. SAOR, encoded by BDLOJB_04902.

Subsystem: Butanoate metabolism